One subsystem of KBase model GCF_001880325.1, a genome-scale metabolic model of Thermus brockianus: 18 reactions.
The model file names no subsystems; reactions are grouped by the subsystem or pathway that their identifiers have in BiGG, VMH, KEGG or MetaCyc, so a group may be only a fragment of its pathway.

1. (R)-3-Hydroxytetradecanoly-[acyl-carrier-protein]:UDP-N-acetyl-glucosamine 3-O-(3-hydroxytetradecanoyl)transferase, EC 2.3.1.129
   UDP-N-acetylglucosamine + H+ + HMA => UDP-3-O-(beta-hydroxymyristoyl)-N-acetylglucosamine + ACP  (cytosol)

2. UDP-3-O-[(3R)-3-hydroxymyristoyl]-N-acetylglucosamine amidohydrolase, EC 3.5.1.108
   H2O + UDP-3-O-(beta-hydroxymyristoyl)-N-acetylglucosamine => Acetate + UDP-3-O-(beta-hydroxymyristoyl)-D-glucosamine  (cytosol)

3. (3R)-3-hydroxymyristoyl-[acyl-carrier protein]:UDP-3-O-[(3R)-3-hydroxymyristoyl]-alpha-D-glucosamine N-acetyltransferase, EC 2.3.1.191
   UDP-3-O-(beta-hydroxymyristoyl)-D-glucosamine + HMA => UDP-2,3-bis(3-hydroxytetradecanoyl)glucosamine + ACP  (cytosol)

4. UDP-2,3-bis(3-hydroxytetradecanoyl)glucosamine:2,3-bis-(3-hydroxytetradecanoyl)-alpha-D-glucosaminyl-1-phosphate 2,3-bis(3-hydroxytetradecanoyl)-glucosaminyltransferase, EC 2.4.1.182
   UDP-2,3-bis(3-hydroxytetradecanoyl)glucosamine + Lipid X => UDP + Lipid A disaccharide  (cytosol)

5. ATP:2,3,2',3'-tetrakis(3-hydroxytetradecanoyl)-D-glucosaminyl-beta-D-1,6-glucosaminyl-alpha-phosphate 4-O'-phosphotransferase, EC 2.7.1.130
   ATP + Lipid A disaccharide => ADP + H+ + Lipid IV(A)  (cytosol)

6. CMP-3-deoxy-D-manno-oct-2-ulosonate:lipid IVA 3-deoxy-D-manno-oct-2-ulosonate transferase, EC 2.4.99.12
   CMP-KDO + Lipid IV(A) => CMP + H+ + KDO-lipid IV(A)  (cytosol)

7. CMP-3-deoxy-D-manno-oct-2-ulosonate:(KDO)-lipid IVA 3-deoxy-D-manno-oct-2-ulosonate transferase, EC 2.4.99.13
   CMP-KDO + KDO-lipid IV(A) => CMP + H+ + kdo2-lipid iva  (cytosol)

8. Endotoxin Synthesis (lauroyl transferase), EC 2.3.1.-, 2.3.1.241
   kdo2-lipid iva + Dodecanoyl-ACP => Lauroyl-KDO2-lipid IV(A) + ACP  (cytosol)

9. Endotoxin Synthesis (myristoyl transferase), EC 2.3.1.-
   Lauroyl-KDO2-lipid IV(A) + Myristoyl-ACP => kdo2-lipid a + ACP  (cytosol)

10. UDP-2,3-bis[(3R)-3-hydroxymyristoyl]-alpha-D-glucosamine 2,3-bis[(3R)-3-hydroxymyristoyl]-beta-D-glucosaminyl 1-phosphate phosphohydrolase, EC 3.6.1.54
   H2O + UDP-2,3-bis(3-hydroxytetradecanoyl)glucosamine => 2 H+ + UMP + Lipid X  (cytosol)

11. phosphoenolpyruvate:D-arabinose-5-phosphate C-(1-carboxyvinyl)transferase (phosphate-hydrolysing, 2-carboxy-2-oxoethyl-forming), EC 2.5.1.55, 4.1.2.16
   H2O + Phosphoenolpyruvate + D-Arabinose5-phosphate => Phosphate + 3-Deoxy-D-manno-octulosonate8-phosphate  (cytosol)

12. 3-Deoxy-D-manno-octulosonate-8-phosphate 8-phosphohydrolase, EC 3.1.3.45
   H2O + 3-Deoxy-D-manno-octulosonate8-phosphate => Phosphate + KDO  (cytosol)

13. CTP:3-deoxy-D-manno-octulosonate cytidylyltransferase, EC 2.7.7.38
   CTP + KDO => PPi + H+ + CMP-KDO  (cytosol)

14. D-glycero-beta-D-manno-heptose-7-phosphate aldose-ketose-isomerase, EC 5.3.1.28
   Sedoheptulose7-phosphate => D-Glycero-D-manno-heptose7-phosphate  (cytosol)

15. ATP:D-glycero-beta-D-manno-heptose 7-phosphate 1-phosphotransferase, EC 2.7.1.167
   ATP + D-Glycero-D-manno-heptose7-phosphate => ADP + H+ + D-Glycero-D-manno-heptose1-7-bisphosphate  (cytosol)

16. D-glycero-beta-D-manno-heptose 1,7-bisphosphate 7-phosphohydrolase, EC 3.1.3.82
   H2O + D-Glycero-D-manno-heptose1-7-bisphosphate => Phosphate + D-Glycero-D-manno-heptose1-phosphate  (cytosol)

17. ATP:D-glycero-beta-D-manno-heptose 1-phosphate adenylyltransferase, EC 2.7.7.70
   ATP + D-Glycero-D-manno-heptose1-phosphate => PPi + ADP-D-glycero-D-manno-heptose  (cytosol)

18. ADP-D-glycero-D-manno-heptose 6-epimerase, EC 5.1.3.20
   ADP-D-glycero-D-manno-heptose => ADP-L-glycero-D-manno-heptose  (cytosol)

Subsystem: Lipopolysaccharide biosynthesis